Pyruvate metabolism - Sphingorhabdus sp. SMR4y
KEGG pathway sfla00620
Organism: Sphingorhabdus sp. SMR4y (Prokaryotes > Bacteria > Alphaproteobacteria > Sphingorhabdus)
Projected from a reference pathway through KEGG orthologs, so not all of it need apply to this organism.
Class: Metabolism > Carbohydrate metabolism

Pyruvate oxidation, pyruvate => acetyl-CoA (module M00307, complete in this genome)
(1) Pyruvate + Thiamin diphosphate => 2-(alpha-Hydroxyethyl)thiamine diphosphate. Pyruvate + Thiamin diphosphate <=> 2-(alpha-Hydroxyethyl)thiamine diphosphate + CO2 (R00014, EC 1.2.4.1). Catalysed by pyruvate dehydrogenase E1 component subunit alpha: acoA (SPHFLASMR4Y_01023); pyruvate dehydrogenase E1 component subunit beta: bfmBAB (SPHFLASMR4Y_01022).
(2) 2-(alpha-Hydroxyethyl)thiamine diphosphate + Enzyme N6-(lipoyl)lysine <=> [Dihydrolipoyllysine-residue acetyltransferase] S-acetyldihydrolipoyllysine + Thiamin diphosphate (R03270, EC 1.2.4.1). Catalysed by pyruvate dehydrogenase E1 component subunit alpha: acoA; pyruvate dehydrogenase E1 component subunit beta: bfmBAB.
(3) [Dihydrolipoyllysine-residue acetyltransferase] S-acetyldihydrolipoyllysine <=> Acetyl-CoA + Enzyme N6-(dihydrolipoyl)lysine. Acetyl-CoA + Enzyme N6-(dihydrolipoyl)lysine <=> CoA + [Dihydrolipoyllysine-residue acetyltransferase] S-acetyldihydrolipoyllysine (R02569, EC 2.3.1.12). Catalysed by pyruvate dehydrogenase E2 component (dihydrolipoyllysine-residue acetyltransferase): pdhC (SPHFLASMR4Y_00806).
* Alternative to steps 1-3: Pyruvate => Acetyl-CoA. Pyruvate + CoA + NAD+ <=> Acetyl-CoA + CO2 + NADH + H+ (R00209, EC 1.2.1.104). Catalysed by pyruvate dehydrogenase E1 component subunit alpha: acoA; pyruvate dehydrogenase E1 component subunit beta: bfmBAB; dihydrolipoyl dehydrogenase: lpd (SPHFLASMR4Y_00804), gltD (SPHFLASMR4Y_00949), pdhD (SPHFLASMR4Y_02101), gltD (SPHFLASMR4Y_02189); pyruvate dehydrogenase E2 component (dihydrolipoyllysine-residue acetyltransferase): pdhC. Alternatively: 2 Reduced ferredoxin + Acetyl-CoA + CO2 + 2 H+ <=> 2 Oxidized ferredoxin + Pyruvate + CoA (R01196, EC 1.2.7.11). Catalysed by 2-oxoglutarate/2-oxoacid ferredoxin oxidoreductase subunit alpha: korA (SPHFLASMR4Y_01238); 2-oxoglutarate/2-oxoacid ferredoxin oxidoreductase subunit beta: korB (SPHFLASMR4Y_01237).
(4) Enzyme N6-(dihydrolipoyl)lysine <=> Enzyme N6-(lipoyl)lysine. Enzyme N6-(dihydrolipoyl)lysine + NAD+ <=> Enzyme N6-(lipoyl)lysine + NADH + H+ (R07618, EC 1.8.1.4). Catalysed by dihydrolipoyl dehydrogenase: lpd, gltD, pdhD.

CAM (Crassulacean acid metabolism), dark (module M00168, complete in this genome)
(1) Phosphoenolpyruvate + CO2 => Oxaloacetate. Orthophosphate + Oxaloacetate <=> H2O + Phosphoenolpyruvate + CO2 (R00345, EC 4.1.1.31). Catalysed by phosphoenolpyruvate carboxylase: ppc (SPHFLASMR4Y_01857).
(2) Oxaloacetate <=> (S)-Malate. (S)-Malate + NAD+ <=> Oxaloacetate + NADH + H+ (R00342, EC 1.1.1.37). Catalysed by malate dehydrogenase: mdh (SPHFLASMR4Y_02193).

CAM (Crassulacean acid metabolism), light (module M00169, complete in this genome)
(1) (S)-Malate <=> Pyruvate + CO2. (S)-Malate + NADP+ <=> Pyruvate + CO2 + NADPH + H+ (R00216, EC 1.1.1.40). Catalysed by malate dehydrogenase (oxaloacetate-decarboxylating)(NADP+): tme (SPHFLASMR4Y_01578).
(2) Pyruvate <=> Phosphoenolpyruvate. ATP + Pyruvate + Orthophosphate <=> AMP + Phosphoenolpyruvate + Diphosphate (R00206, EC 2.7.9.1). Catalysed by pyruvate, orthophosphate dikinase: ppdK (SPHFLASMR4Y_00930).

Further reactions
* Phosphoenolpyruvate => Pyruvate. ATP + Pyruvate <=> ADP + Phosphoenolpyruvate (R00200, EC 2.7.1.40). Catalysed by pyruvate kinase: ttuE (SPHFLASMR4Y_02219).
* Acetate <=> Acetyl adenylate. ATP + Acetate <=> Diphosphate + Acetyl adenylate (R00316, EC 6.2.1.1). Catalysed by acetyl-CoA synthetase: prpE (SPHFLASMR4Y_02846).
* Acetyl adenylate <=> Acetyl-CoA. Acetyl adenylate + CoA <=> AMP + Acetyl-CoA (R00236, EC 6.2.1.1). Catalysed by acetyl-CoA synthetase: prpE.
* Acetyl-CoA => Acetoacetyl-CoA. 2 Acetyl-CoA <=> CoA + Acetoacetyl-CoA (R00238, EC 2.3.1.9). Catalysed by acetyl-CoA C-acetyltransferase: thlA (SPHFLASMR4Y_00673), fadA (SPHFLASMR4Y_02322), SPHFLASMR4Y_02685.
* Acetyl-CoA => (S)-Malate. (S)-Malate + CoA <=> Acetyl-CoA + H2O + Glyoxylate (R00472, EC 2.3.3.9). Catalysed by malate synthase: glcB (SPHFLASMR4Y_01344).
* Acetyl-CoA => Malonyl-CoA. ATP + Acetyl-CoA + HCO3- <=> ADP + Orthophosphate + Malonyl-CoA (R00742, EC 6.4.1.2). Catalysed by acetyl-CoA carboxylase, biotin carboxylase subunit: purT (SPHFLASMR4Y_02641); acetyl-CoA carboxylase carboxyl transferase subunit alpha: accA (SPHFLASMR4Y_00197); acetyl-CoA carboxylase carboxyl transferase subunit beta: accD (SPHFLASMR4Y_01206); acetyl-CoA carboxylase biotin carboxyl carrier protein: accB (SPHFLASMR4Y_02642).
* Acetyl-CoA => alpha-Isopropylmalate. alpha-Isopropylmalate + CoA <=> Acetyl-CoA + 3-Methyl-2-oxobutanoic acid + H2O (R01213, EC 2.3.3.13). Catalysed by 2-isopropylmalate synthase: leuA (SPHFLASMR4Y_00914).
* Oxaloacetate <=> Phosphoenolpyruvate. ATP + Oxaloacetate <=> ADP + Phosphoenolpyruvate + CO2 (R00341, EC 4.1.1.49). Catalysed by phosphoenolpyruvate carboxykinase (ATP): pckA (SPHFLASMR4Y_00964).
* Phosphoenolpyruvate => Pyruvate. Nucleoside triphosphate + Pyruvate <=> NDP + Phosphoenolpyruvate (R02320, EC 2.7.1.40). Catalysed by pyruvate kinase: ttuE.
* (S)-Malate <=> Fumarate. (S)-Malate <=> Fumarate + H2O (R01082, EC 4.2.1.2). Catalysed by fumarate hydratase, class I: fumB (SPHFLASMR4Y_03396); fumarate hydratase, class II: fumC (SPHFLASMR4Y_03084).
* (S)-Lactate => Pyruvate. (S)-Lactate + 2 Ferricytochrome c <=> Pyruvate + 2 Ferrocytochrome c + 2 H+ (R00196, EC 1.1.2.3). Catalysed by L-lactate dehydrogenase (cytochrome): lldD (SPHFLASMR4Y_00616).
* Ethanol <=> Acetaldehyde. Ethanol + NADP+ <=> Acetaldehyde + NADPH + H+ (R00746, EC 1.1.1.2). Catalysed by alcohol/geraniol dehydrogenase (NADP+): ahr (SPHFLASMR4Y_03374); alcohol dehydrogenase (NADP+): adhC2 (SPHFLASMR4Y_01953).
* Acetaldehyde <=> Acetyl-CoA. Acetaldehyde + CoA + NAD+ <=> Acetyl-CoA + NADH + H+ (R00228, EC 1.2.1.10). Catalysed by acetaldehyde/propanal dehydrogenase: bphJ (SPHFLASMR4Y_02367).
* Acetaldehyde <=> Acetate. Acetaldehyde + NAD+ + H2O <=> Acetate + NADH + H+ (R00710, EC 1.2.1.3). Catalysed by aldehyde dehydrogenase (NAD+): gabD (SPHFLASMR4Y_01889).
* Ethanol <=> Acetaldehyde. Ethanol + NAD+ <=> Acetaldehyde + NADH + H+ (R00754, EC 1.1.1.1). Catalysed by S-(hydroxymethyl)glutathione dehydrogenase / alcohol dehydrogenase: flhA (SPHFLASMR4Y_01385), adhD (SPHFLASMR4Y_01400).
* (R)-S-Lactoylglutathione => (R)-Lactate. (R)-S-Lactoylglutathione + H2O <=> Glutathione + (R)-Lactate (R01736, EC 3.1.2.6). Catalysed by hydroxyacylglutathione hydrolase: SPHFLASMR4Y_02779, gloB (SPHFLASMR4Y_03208).
* (R)-S-Lactoylglutathione <=> Methylglyoxal. (R)-S-Lactoylglutathione <=> Glutathione + Methylglyoxal (R02530, EC 4.4.1.5). Catalysed by lactoylglutathione lyase: gloA (SPHFLASMR4Y_03206).

Compounds on the reference map, across all species
Pyruvate; Acetyl-CoA; Acetate; Oxaloacetate; Succinate; Formate; Thiamin diphosphate; Phosphoenolpyruvate; Malonyl-CoA; Acetaldehyde; Fumarate; (S)-Malate; (S)-Lactate; Acetyl phosphate; (R)-Lactate; Acetoacetyl-CoA; (S)-Lactaldehyde; Ethanol; Methylglyoxal; (R)-Lactaldehyde; (R)-2-Hydroxybutane-1,2,4-tricarboxylate; (R)-2-Ethylmalate; alpha-Isopropylmalate; Acetylenedicarboxylate; (R)-S-Lactoylglutathione; 2-Hydroxyethylenedicarboxylate; 2-(alpha-Hydroxyethyl)thiamine diphosphate; Acetyl adenylate; 2-Propylmalate; Enzyme N6-(lipoyl)lysine; Enzyme N6-(dihydrolipoyl)lysine; [Dihydrolipoyllysine-residue acetyltransferase] S-acetyldihydrolipoyllysine

Modules complete in this genome
* CAM (Crassulacean acid metabolism), dark (M00168)
* Pyruvate oxidation, pyruvate => acetyl-CoA (M00307)
* CAM (Crassulacean acid metabolism), light (M00169)

Related pathways
* Glycolysis / Gluconeogenesis; Citrate cycle (TCA cycle); Fatty acid biosynthesis; Alanine, aspartate and glutamate metabolism; Glycine, serine and threonine metabolism; Valine, leucine and isoleucine biosynthesis; Lysine biosynthesis; Glyoxylate and dicarboxylate metabolism; Propanoate metabolism; Butanoate metabolism; Nicotinate and nicotinamide metabolism
